# Cardiolipin Biosynthesis CL(i-13:0/i-13:0/a-13:0/i-19:0) (SMP0057237, PW058158)

Organism: Homo sapiens
Category: Disease

## Summary
Cardiolipin (CL) is an important component of the inner mitochondrial membrane where it constitutes about 20% of the total lipid composition. It is essential for the optimal function of numerous enzymes that are involved in mitochondrial energy metabolism. (Wikipedia) Cardiolipin biosynthesis occurs mainly in the mitochondria, but there also exists an alternative synthesis route for CDP-diacylglycerol that takes place in the endoplasmic reticulum. This second route may supplement this pathway. All membrane-localized enzymes are coloured dark green in the image. First, dihydroxyacetone phosphate (or glycerone phosphate) from glycolysis is used by the cytosolic enzyme glycerol-3-phosphate dehydrogenase [NAD(+)] to synthesize sn-glycerol 3-phosphate. Second, the mitochondrial outer membrane enzyme glycerol-3-phosphate acyltransferase esterifies an acyl-group to the sn-1 position of sn-glycerol 3-phosphate to form 1-acyl-sn-glycerol 3-phosphate (lysophosphatidic acid or LPA). Third, the enzyme 1-acyl-sn-glycerol-3-phosphate acyltransferase converts LPA into phosphatidic acid (PA or 1,2-diacyl-sn-glycerol 3-phosphate) by esterifying an acyl-group to the sn-2 position of the glycerol backbone. PA is then transferred to the inner mitochondrial membrane to continue cardiolipin synthesis. Fourth, magnesium-dependent phosphatidate cytidylyltransferase catalyzes the conversion of PA into CDP-diacylglycerol. Fifth, CDP-diacylglycerol--glycerol-3-phosphate 3-phosphatidyltransferase synthesizes phosphatidylglycerophosphate (PGP). Sixth, phosphatidylglycerophosphatase and protein-tyrosine phosphatase dephosphorylates PGP to form phosphatidylglycerol (PG). Last, cardiolipin synthase catalyzes the synthesis of cardiolipin by transferring a phosphatidyl group from a second CDP-diacylglycerol to PG. It requires a divalent metal cation cofactor. Newly synthesized cardiolipins undergo remodeling, a process carried out by the enzyme tafazzin. A mutated tafazzin gene disrupts this post-synthetic remodeling and causes Barth syndrome (BTHS), an X-linked human disease (PMID: 16973164). BTHS patients seem to lack acyl specificity and consequently, many potential cardiolipin species can exist (PMID: 16226238).

## Steps
1. NADH + Dihydroxyacetone phosphate + Hydrogen Ion => NAD + Glycerol 3-phosphate; catalyst: Glycerol-3-phosphate dehydrogenase [NAD(+)], cytoplasmic (GPD1)
2. Isotridecanoyl-CoA + Glycerol 3-phosphate => Coenzyme A + LPA(i-13:0/0:0); catalyst: Glycerol-3-phosphate acyltransferase 1, mitochondrial (GPAM)
3. LPA(i-13:0/0:0) + Isotridecanoyl-CoA => Coenzyme A + PA(i-13:0/i-13:0); catalyst: 1-acyl-sn-glycerol-3-phosphate acyltransferase epsilon (AGPAT5)
4. Cytidine triphosphate + PA(i-13:0/i-13:0) => CDP-DG(i-13:0/i-13:0) + Pyrophosphate; catalyst: Phosphatidate cytidylyltransferase 2 (CDS2); EC 2.7.7.41
5. CDP-DG(i-13:0/i-13:0) + Glycerol 3-phosphate => Cytidine monophosphate + PGP(i-13:0/i-13:0); catalyst: CDP-diacylglycerol--glycerol-3-phosphate 3-phosphatidyltransferase, mitochondrial (PGS1); EC 2.7.8.5
6. Water + PGP(i-13:0/i-13:0) => Phosphate + PG(i-13:0/i-13:0); catalyst: Phosphatidylglycerophosphatase and protein-tyrosine phosphatase 1 (PTPMT1)
7. CDP-DG(a-13:0/i-19:0) + PG(i-13:0/i-13:0) => Cytidine monophosphate + CL(i-13:0/i-13:0/a-13:0/i-19:0); catalyst: Cardiolipin synthase (CRLS1)

## Linked pathways
Glycolysis via Dihydroxyacetone phosphate

## Proteins
Phosphatidate cytidylyltransferase 2 (CDS2, O95674); Cardiolipin synthase (CRLS1, Q9UJA2); CDP-diacylglycerol--glycerol-3-phosphate 3-phosphatidyltransferase, mitochondrial (PGS1, Q32NB8); Glycerol-3-phosphate acyltransferase 1, mitochondrial (GPAM, Q9HCL2); Glycerol-3-phosphate dehydrogenase [NAD(+)], cytoplasmic (GPD1, P21695); Phosphatidylglycerophosphatase and protein-tyrosine phosphatase 1 (PTPMT1, Q8WUK0); 1-acyl-sn-glycerol-3-phosphate acyltransferase epsilon (AGPAT5, Q9NUQ2)

## Metabolites
CDP-DG(a-13:0/i-19:0); CDP-DG(i-13:0/i-13:0); CL(i-13:0/i-13:0/a-13:0/i-19:0); Coenzyme A; Cytidine monophosphate; Cytidine triphosphate; Dihydroxyacetone phosphate; Glycerol 3-phosphate; Hydrogen Ion; Isotridecanoyl-CoA; LPA(i-13:0/0:0); NAD; NADH; PA(i-13:0/i-13:0); PG(i-13:0/i-13:0); PGP(i-13:0/i-13:0); Phosphate; Pyrophosphate; Water

## References
PMID 16678169, PMID 21173190, PMID 22409430, PMID 18238778, PMID 16460752, PMID 24549054, PMID 7772607, PMID 14702039, PMID 17974005